Ascorbate and aldarate metabolism in Legionella longbeachae serogroup 1 (strain NSW150)
Subsystem of Path2Models BMID000000140243, a genome-scale metabolic model of Legionella longbeachae serogroup 1 (strain NSW150). It holds 3 reactions and 4 genes.
The model assigns no subsystems; reactions are grouped by the KEGG pathway of their KEGG reaction, so a group may be only a fragment of its pathway. Arrows are two-way because the pipeline did not curate directions.

1. 2,5-dioxopentanoate:NADP+ 5-oxidoreductase (MNXR5727_i), EC 1.2.1.-, 1.2.1.26, 1.2.1.3
   H2O + NADP(+) + 2,5-dioxopentanoate <=> 2 H(+) + 2-oxoglutarate + NADPH  (intracellular)
   Genes: amaB [LLO_2332] or LLO_RS12620 [LLO_2488]
   KEGG R00264

2. UDP-glucose:NAD+ 6-oxidoreductase (MNXR24865_i), EC 1.1.1.22
   H2O + UDP-D-glucose(2-) + 2 NAD(+) <=> 3 H(+) + 2 NADH(2-) + UDP-alpha-D-glucuronate(3-)  (intracellular)
   Genes: LLO_RS15945 [LLO_3155] or MetaCyc_GJAR_3392_MONOMER
   KEGG R00286

3. D-Glucuronolactone:NAD+ oxidoreductase (MNXR31570_i), EC 1.2.1.3
   3 H(+) + NADH(2-) + D-glucarate <=> D-glucurono-6,3-lactone + 2 H2O + NAD(+)  (intracellular)
   Genes: amaB [LLO_2332] or LLO_RS12620 [LLO_2488]
   KEGG R02957

Genes: LLO_RS15945, MetaCyc_GJAR_3392_MONOMER, amaB, LLO_RS12620